Metabolism of xenobiotics by cytochrome P450 in an organism or community that the file does not name
Subsystem of Unknown_SEED_model (felipeg210303/B.-subtilis-FBA), a genome-scale metabolic model of an organism or community that the file does not name. It holds 4 reactions and 1 gene.
The model file names no subsystems; reactions are grouped by the subsystem or pathway that their identifiers have in BiGG, VMH, KEGG or MetaCyc, so a group may be only a fragment of its pathway.

1. benzo[a]pyrene-7,8-oxide hydrolase, EC 3.3.2.9
   H2O + Benzo[a]pyrene-7,8-oxide <=> Benzo[a]pyrene-7,8-diol  (cytosol)
   Genes: peg.858

2. 1-nitronaphthalene-5,6-oxide hydrolase, EC 3.3.2.9
   H2O + 1-Nitronaphthalene-5,6-oxide <=> 1,2-Dihydro-5-nitro-1,2-naphthalenediol  (cytosol)
   Genes: peg.858

3. (1S,2R)-naphthalene 1,2-oxide hydrolase, EC 3.3.2.9
   H2O + (1S,2R)-Naphthalene epoxide <=> 1,2-Dihydronaphthalene-1,2-diol  (cytosol)
   Genes: peg.858

4. (1R,2S)-naphthalene 1,2-oxide hydrolase, EC 3.3.2.9
   H2O + (1R,2S)-Naphthalene epoxide <=> 1,2-Dihydronaphthalene-1,2-diol  (cytosol)
   Genes: peg.858